AGORA2 Methyloversatilis universalis FAM5: Tryptophan metabolism
Organism: Methyloversatilis universalis FAM5
13 reactions and 19 genes.
Reactions are grouped by the subsystem they have in other AGORA2 strains.

1. 5-Hydroxy-L-Tryptophan Decarboxy-Lyase, EC 4.1.1.28
   5-hydroxy-L-tryptophan + H+ → CO2 + Serotonin  (cytoplasm)
   Genes: g.3.peg.3505 or g.3.peg.2226
   MetaNetX MNXR95078

2. 5-Hydroxykynurenamine Decarboxy-Lyase, EC 4.1.1.28
   5-hydroxykynurenine + H+ → 5-Hydroxykynurenamine + CO2  (cytoplasm)
   Genes: g.3.peg.2226 or g.3.peg.3505
   MetaNetX MNXR279

3. Acetyl Coenzyme A C-Acetyltransferase, EC 2.3.1.9
   2 Acetyl-CoA ⇌ Acetoacetyl-CoA + CoA  (cytoplasm)
   Genes: g.3.peg.1168 or g.3.peg.1762 or g.3.peg.1519 or g.3.peg.1168 or g.3.peg.1519 or g.3.peg.3132 or g.3.peg.1762
   Rhea 21039; KEGG R00238; MetaNetX MNXR95194

4. anthranilate synthase, EC 4.1.3.27
   chorismate + L-glutamine → anthranilate + L-glutamate + H+ + Pyruvate  (cytoplasm)
   Genes: 1000565.3.2424_1.peg or 1000565.3.2425_2.peg
   MetaNetX MNXR32743

5. anthranilate phosphoribosyltransferase, EC 2.4.2.18
   anthranilate + 5-Phospho-alpha-D-ribose 1-diphosphate → Diphosphate + N-(5-Phospho-D-ribosyl)anthranilate  (cytoplasm)
   Genes: 1000565.3.2426_5.peg
   MetaNetX MNXR68365

6. phosphoribosylanthranilate isomerase, EC 5.3.1.24
   N-(5-Phospho-D-ribosyl)anthranilate ⇌ 1-(2-Carboxyphenylamino)-1-deoxy-D-ribulose 5-phosphate  (cytoplasm)
   Genes: 1000565.3.2498_6.peg
   MetaNetX MNXR4422

7. indole-3-glycerol-phosphate synthase, EC 4.1.1.48
   1-(2-Carboxyphenylamino)-1-deoxy-D-ribulose 5-phosphate + H+ → C-(3-Indolyl)-glycerol 3-phosphate + CO2 + H2O  (cytoplasm)
   Genes: 1000565.3.2427_9.peg
   MetaNetX MNXR3091

8. tryptophan synthase (indoleglycerol phosphate), EC 4.2.1.20
   C-(3-Indolyl)-glycerol 3-phosphate + L-serine → Glyceraldehyde 3-phosphate + H2O + L-tryptophan  (cytoplasm)
   Genes: 1000565.3.2499_11.peg or 1000565.3.2500_10.peg
   MetaNetX MNXR7565

9. L-Tryptophan Decarboxy-Lyase, EC 4.1.1.28
   H+ + L-tryptophan → CO2 + Tryptamine  (cytoplasm)
   Genes: g.3.peg.3505 or g.3.peg.2226
   Rhea 30342; KEGG R00685; MetaNetX MNXR101250

10. tryptophan transaminase, EC 2.6.1.27
   2-Oxoglutarate + L-tryptophan ⇌ L-glutamate + Indolepyruvate  (cytoplasm)
   Genes: 1000565.3.peg.2279 or 1000565.3.peg.2557

11. tryptophan synthase (indoleglycerol phosphate), EC 4.1.2.8, 4.2.1.20
   C-(3-Indolyl)-glycerol 3-phosphate → Glyceraldehyde 3-phosphate + Indole  (cytoplasm)
   Genes: 1000565.3.peg.2499 or 1000565.3.peg.2500

12. tryptophan synthase (indole), EC 4.2.1.122, 4.2.1.20
   Indole + L-serine → H2O + L-tryptophan  (cytoplasm)
   Genes: 1000565.3.peg.2499 or 1000565.3.peg.2500

13. anthranilate synthase 2, EC 4.1.3.27
   chorismate + Ammonium → anthranilate + H2O + H+ + Pyruvate  (cytoplasm)
   Genes: 1000565.3.peg.2424 or 1000565.3.peg.2425
   MetaNetX MNXR81688

Genes: g.3.peg.3505, g.3.peg.2226, g.3.peg.1168, g.3.peg.1762, g.3.peg.1519, g.3.peg.3132, 1000565.3.2426_5.peg, 1000565.3.2424_1.peg, 1000565.3.2425_2.peg, 1000565.3.peg.2424, 1000565.3.peg.2425, 1000565.3.2427_9.peg, 1000565.3.2498_6.peg, 1000565.3.2499_11.peg, 1000565.3.2500_10.peg, 1000565.3.peg.2499, 1000565.3.peg.2500, 1000565.3.peg.2279, 1000565.3.peg.2557